data_sd07 (SysBioInra/RBApy): Nicotinate and nicotinamide metabolism
Organism: Synechocystis sp. PCC 6803
8 reactions and 8 genes.

reaction | equation | compartment | EC | gene rule | PMID
L-aspartate oxidase | O2 + L-Aspartate → H+ + Hydrogen peroxide + Iminoaspartate | cytosplasm | 1.4.3.16 | sll0631 | -
quinolinate synthase | Iminoaspartate + Dihydroxyacetone phosphate → 2 H2O + Phosphate + Quinolinate | cytosplasm | 2.5.1.72 | sll0622 | -
nicotinate-nucleotide diphosphorylase (carboxylating) | 2 H+ + 5-Phospho-alpha-D-ribose 1-diphosphate + Quinolinate → CO2 + Diphosphate + Nicotinate D-ribonucleotide | cytosplasm | 2.4.2.19 | slr0936 | -
nicotinate-nucleotide adenylyltransferase reversible | ATP + H+ + Nicotinate D-ribonucleotide ⇌ Diphosphate + Deamino-NAD+ | cytosplasm | 2.7.7.18 | (slr0787) or (sll1916) | -
NAD transhydrogenase | NAD+ + NADPH → NADH + NADP+ | cytosplasm | 1.6.1.2 | slr1239 and slr1434 | -
NAD nucleosidase | NAD+ + H2O → H+ + ADPribose + Nicotinamide | cytosplasm | 3.2.2.5 | - | -
NMN synthetase | H+ + 5-Phospho-alpha-D-ribose 1-diphosphate + Nicotinamide → Diphosphate + NMN | cytosplasm | 2.4.2.12 | slr0788 | -
nicotinamide-nucleotide adenylyltransferase | ATP + H+ + NMN → NAD+ + Diphosphate | cytosplasm | 2.7.7.1 | slr0787 | -